1-Acyl-sn-glycero-3-phosphoethanolamine (N-C12:0) metabolism (SMP0699159)

Organism: Plesiomonas shigelloides 302-73
Category: Metabolite Pathway / Metabolic
Propagated by homology from SMP0652505

Summary:
The metabolism of 1-Acyl-sn-glycero-3-phosphoethanolamine compounds represents a tightly coordinated sequence of biosynthetic and degradative processes that connect lipid metabolism with central carbon pathways such as glycolysis. The pathway typically begins with the formation of glycerol 3-phosphate, generated through the NADPH-dependent reduction of dihydroxyacetone phosphate (DHAP) by glycerol-3-phosphate dehydrogenase, linking the lipid pathway to glycolytic intermediates. This glycerol 3-phosphate then serves as a foundational scaffold for phospholipid biosynthesis. In the first acylation step, glycerol-3-phosphate acyltransferase transfers an acyl group from a corresponding acyl-CoA (such as lauroyl-, myristoyl-, or palmitoyl-CoA) to the sn-1 position, producing a lysophosphatidic acid (LysoPA) species. A second acyl chain, typically unsaturated, is added at the sn-2 position by 1-acylglycerol-3-phosphate O-acyltransferase, forming a fully acylated phosphatidic acid (PA). This PA is then activated by CDP-diglyceride synthetase using cytidine triphosphate (CTP) to yield CDP-diacylglycerol (CDP-DG), a key intermediate in the biosynthesis of phospholipids. Through the action of phosphatidylserine synthase, L-serine is incorporated to form phosphatidylserine (PS), which is subsequently decarboxylated by phosphatidylserine decarboxylase to produce phosphatidylethanolamine (PE). This PE can then undergo N-acylation of its ethanolamine headgroup, catalyzed by phospholipase A1, which transfers an additional acyl group (often saturated) from an acyl-CoA to form 1-Acyl-sn-glycero-3-phosphoethanolamine (N-acyl-PE). At this point, the N-acyl-PE molecule may function as a membrane-associated signaling or structural lipid. However, it can also be routed back into central metabolism. Glycerophosphoryl diester phosphodiesterase hydrolyzes the compound to yield 1-acyl-sn-glycerol 3-phosphate, ethanolamine, and a proton. The liberated ethanolamine is further catabolized by ethanolamine ammonia-lyase, which converts it into acetaldehyde and ammonia. Acetaldehyde is then oxidized by acetaldehyde dehydrogenase in the presence of NAD⁺ and Coenzyme A to form acetyl-CoA, a core metabolic intermediate that feeds directly into the TCA cycle or glycolysis via the acetyl-CoA.